Path2Models BMID000000141126: Starch and sucrose metabolism
Organism: Propionibacterium freudenreichii subsp. shermanii (strain ATCC 9614 / CIP 103027 / CIRM-BIA1)
24 reactions and 21 genes.
The model assigns no subsystems; reactions are grouped by the KEGG pathway of their KEGG reaction, so a group may be only a fragment of its pathway. Arrows are two-way because the pipeline did not curate directions.

reaction | equation | compartment | EC | gene rule | PMID
alpha-D-Glucose 6-phosphate ketol-isomerase | beta-D-fructofuranose 6-phosphate(2-) <-> alpha-D-glucose 6-phosphate(2-) | intracellular | 5.3.1.9 | PFREUD_04290 | -
alpha-D-Glucose 1-phosphate 1,6-phosphomutase | alpha-D-glucose 6-phosphate(2-) <-> alpha-D-glucose 1-phosphate(2-) | intracellular | 5.4.2.10, 5.4.2.2, 5.4.2.5, 5.4.2.6, 5.4.2.8 | PFREUD_10610 | -
UTP:alpha-D-glucose-1-phosphate uridylyltransferase | H(+) + diphosphate(3-) + UDP-D-glucose(2-) <-> H(+) + UTP (3-) + alpha-D-glucose 1-phosphate(2-) | intracellular | 2.7.7.9 | PFREUD_18070 | -
ATP:alpha-D-glucose-1-phosphate adenylyltransferase | H(+) + ATP + alpha-D-glucose 1-phosphate(2-) <-> diphosphate(3-) + ADP-D-glucose | intracellular | 2.7.7.27 | PFREUD_16180 | -
ADP-glucose:1,4-alpha-D-glucan 4-alpha-D-glucosyltransferase | linear maltodextrin + ADP <-> ADP-D-glucose + linear maltodextrin | intracellular | 2.4.1.21 | PFREUD_16190 | -
1,4-alpha-D-Glucan:1,4-alpha-D-glucan 6-alpha-D-(1,4-alpha-D-glucano)-transferase | linear maltodextrin <-> starch | intracellular | 2.4.1.18 | PFREUD_10630 | -
1,4-alpha-D-Glucan glucanohydrolase | starch <-> starch + H2O | intracellular | 3.2.1.1 | PFREUD_10650 | -
1,4-alpha-D-Glucan:orthophosphate alpha-D-glucosyltransferase | linear maltodextrin + alpha-D-glucose 1-phosphate(2-) <-> starch + phosphate | intracellular | 2.4.1.1 | PFREUD_10670 | -
R09995 | alpha,alpha-trehalose <-> starch | intracellular | - | PFREUD_10700 or PFREUD_22680 | -
1,4-alpha-D-Glucan:1,4-alpha-D-glucan 4-alpha-D-glycosyltransferase | maltose <-> D-glucopyranose + linear maltodextrin | intracellular | 2.4.1.25 | PFREUD_07470 or PFREUD_21500 or PFREUD_23740 | -
alpha-maltose 1-phosphate:(1->4)-alpha-D-glucan 4-alpha-D-maltosyltransferase | linear maltodextrin + phosphate <-> alpha-maltose 1-phosphate + linear maltodextrin | intracellular | 2.4.99.16 | PFREUD_10660 | -
ATP:alpha-maltose 1-phosphotransferase | H(+) + alpha-maltose 1-phosphate + ADP <-> maltose + ATP | intracellular | 2.7.1.175 | PFREUD_10640 | -
maltose glucohydrolase | maltose + H2O <-> 2 alpha-D-glucose | intracellular | 3.2.1.20 | PFREUD_23740 or PFREUD_07470 or PFREUD_21500 | -
sucrose alpha-glucohydrolase | sucrose + H2O <-> beta-D-fructofuranose + alpha-D-glucose | intracellular | 3.2.1.20, 3.2.1.21, 3.2.1.22, 3.2.1.26, 3.2.1.48 | PFREUD_23740 | -
D-Glucoside glucohydrolase | H2O + D-glucoside <-> a primary alcohol + alpha-D-glucose | intracellular | 3.2.1.21 | PFREUD_02640 | -
ATP:alpha-D-glucose 6-phosphotransferase | H(+) + alpha-D-glucose 6-phosphate(2-) + ADP <-> ATP + alpha-D-glucose | intracellular | 2.7.1.1, 2.7.1.2 | PFREUD_02600 | -
alpha-D-Glucose 6-phosphate phosphohydrolase | H2O + alpha-D-glucose 6-phosphate(2-) <-> phosphate + alpha-D-glucose | intracellular | 3.1.3.9 | PFREUD_02600 | -
ATP:D-fructose 6-phosphotransferase | H(+) + ADP + beta-D-fructofuranose 6-phosphate(2-) <-> beta-D-fructofuranose + ATP | intracellular | 2.7.1.1, 2.7.1.4 | PFREUD_03920 | -
Maltose alpha-D-glucosylmutase | alpha,alpha-trehalose <-> maltose | intracellular | 5.4.99.16, 5.4.99.6 | PFREUD_10650 | -
UDPglucose:D-glucose-6-phosphate 1-alpha-D-glucosyltransferase | H(+) + UDP + alpha,alpha-trehalose 6-phosphate(2-) <-> alpha-D-glucose 6-phosphate(2-) + UDP-D-glucose(2-) | intracellular | 2.4.1.15 | PFREUD_12170 | -
UDP-glucose:NAD+ 6-oxidoreductase | H2O + UDP-D-glucose(2-) + 2 NAD(+) <-> 3 H(+) + 2 NADH(2-) + UDP-alpha-D-glucuronate(3-) | intracellular | 1.1.1.22 | PFREUD_02540 | -
cellobiose glucohydrolase | H2O + cellobiose <-> 2 beta-D-glucose | intracellular | 3.2.1.21 | PFREUD_02640 | -
1,4-beta-D-Glucan glucohydrolase | H2O + Cellulose <-> beta-D-glucose + Cellulose | intracellular | 3.2.1.21 | PFREUD_02640 | -
Trehalose-6-phosphate phosphohydrolase | H2O + alpha,alpha-trehalose 6-phosphate(2-) <-> alpha,alpha-trehalose + phosphate | intracellular | 3.1.3.12 | PFREUD_12160 | -